Xylene degradation in Mycolicibacterium mucogenicum DSM 44124
Subsystem of 1226753.6 (emmamglass/ProbioticsAndWomensHealth), a genome-scale metabolic model of Mycolicibacterium mucogenicum DSM 44124. It holds 12 reactions and 9 genes.
The model file names no subsystems; reactions are grouped by the subsystem or pathway that their identifiers have in BiGG, VMH, KEGG or MetaCyc, so a group may be only a fragment of its pathway.
The model names genes by KEGG entries, such as bcep:APZ15_20000. These are probably homologs, not this organism's own genes.

- 2-Hydroxy-5-methyl-cis,cis-muconate ⇌ 2-Oxo-5-methyl-cis-muconate in the cytosol. 2-Hydroxy-5-Methyl-Cis,Cis-Muconate 2-Oxo-5-Methyl-Cis-Muconate Isomerase (EC 5.3.2.-), encoded by bcep:APZ15_20000.
- O2 + 4-Methylcatechol → 2-Hydroxy-5-methyl-cis,cis-muconic semialdehyde + H+ in the cytosol. 4-Methylcatechol:oxygen 2,3-oxidoreductase(decyclizing) (EC 1.13.11.2), encoded by amd:AMED_7313.
- 2-Hydroxy-5-methyl-cis,cis-muconic semialdehyde + H2O → 2-Hydroxy-cis-hex-2,4-dienoate + Formate + H+ in the cytosol. 2-Hydroxy-5-methyl-cis,cis-muconic-semialdehyde formylhydrolase (EC 3.7.1.9), encoded by bpsl:WS57_12140 or hch:HCH_03715 or psee:FRP1_12950.
- O2 + 3-Methylcatechol → 2-Hydroxy-6-oxo-hept-2,4-dienoate + H+ in the cytosol. 3-Methylcatechol:oxygen 2,3-oxidoreductase(decyclizing) (EC 1.13.11.2), encoded by amd:AMED_7313.
- 2,3-Dihydroxy-p-cumate + O2 → 2-Hydroxy-3-carboxy-6-oxo-7-methylocta-2,4-dienoate + H+ in the cytosol. rxn03562 (EC 1.13.11.-), encoded by mon:G8E03_15200.
- Toluate + NADPH + O2 + H+ → 4-Methylcyclohexa-3,5-diene-1,2-cis-diol-1-carboxylic acid + NADP in the cytosol. rxn03603 (EC 1.14.12.-), encoded by nsr:NS506_04045 or bbx:BBS798_3915.
- o-Toluate + NADH + O2 + H+ → 1,2-Dihydroxy-6-methylcyclohexa-3,5-dienecarboxylate + NAD in the cytosol. rxn03728 (EC 1.14.12.-), encoded by nsr:NS506_04045 or bbx:BBS798_3915.
- NADH + O2 + H+ + Toluate → 4-Methylcyclohexa-3,5-diene-1,2-cis-diol-1-carboxylic acid + NAD in the cytosol. benzoate 1,2-dioxygenase (EC 1.14.12.-), encoded by nsr:NS506_04045 or bbx:BBS798_3915.
- m-toluate + NADH + O2 + H+ → 1,2-Dihydroxy-3-methylcyclohexa-3,5-dienecarboxylate + NAD in the cytosol. benzoate 1,2-dioxygenase (EC 1.14.12.-), encoded by nsr:NS506_04045 or bbx:BBS798_3915.
- 4-Tolylcarbinol + NAD ⇌ p-Tolualdehyde + NADH + H+ in the cytosol. 4-Methylbenzyl alcohol:NAD+ oxidoreductase (EC 1.1.1.90), encoded by mgro:FZ046_14395.
- 2-Methylbenzyl alcohol + NAD ⇌ o-Tolualdehyde + NADH + H+ in the cytosol. rxn03650 (EC 1.1.1.90), encoded by mgro:FZ046_14395.
- 3-methylbenzylalcohol + NAD ⇌ m-Tolualdehyde + NADH + H+ in the cytosol. Benzyl alcohol dehydrogenase (EC 1.1.1.90), encoded by mgro:FZ046_14395.